Amino sugar and nucleotide sugar metabolism in Candidatus Arthromitus sp. SFB-mouse-Yit
Subsystem of Path2Models BMID000000142189, a genome-scale metabolic model of Candidatus Arthromitus sp. SFB-mouse-Yit. It holds 24 reactions and 22 genes.
The model assigns no subsystems; reactions are grouped by the KEGG pathway of their KEGG reaction, so a group may be only a fragment of its pathway. Arrows are two-way because the pipeline did not curate directions.

1. UTP:alpha-D-glucose-1-phosphate uridylyltransferase (MNXR37123_i), EC 2.7.7.9
   H(+) + diphosphate(3-) + UDP-D-glucose(2-) ⇌ H(+) + UTP (3-) + alpha-D-glucose 1-phosphate(2-)  (intracellular)
   Genes: MOUSESFB_0056
   KEGG R00289

2. alpha-D-Glucose 1-phosphate 1,6-phosphomutase (MNXR34277_i), EC 5.4.2.10, 5.4.2.2, 5.4.2.5, 5.4.2.6, 5.4.2.8
   alpha-D-glucose 6-phosphate(2-) ⇌ alpha-D-glucose 1-phosphate(2-)  (intracellular)
   Genes: MOUSESFB_0863
   KEGG R00959

3. UTP:N-acetyl-alpha-D-glucosamine-1-phosphate uridylyltransferase (MNXR5200_i), EC 2.7.7.23
   H(+) + diphosphate(3-) + UDP-N-acetyl-alpha-D-glucosamine(2-) ⇌ H(+) + UTP (3-) + N-acetyl-alpha-D-glucosamine 1-phosphate(2-)  (intracellular)
   Genes: MOUSESFB_1364
   KEGG R00416

4. Acetyl-CoA:D-glucosamine-1-phosphate N-acetyltransferase (MNXR2417_i), EC 2.3.1.157
   H(+) + CoA + N-acetyl-alpha-D-glucosamine 1-phosphate(2-) ⇌ acetyl-CoA(4-) + alpha-D-glucosamine 1-phosphate(1-)  (intracellular)
   Genes: MOUSESFB_1364
   KEGG R05332

5. acetyl-CoA:D-glucosamine-6-phosphate N-acetyltransferase (MNXR375_i), EC 2.3.1.4
   H(+) + CoA + N-acetyl-D-glucosamine 6-phosphate ⇌ acetyl-CoA(4-) + 2-ammonio-2-deoxy-D-glucopyranose 6-phosphate(1-)  (intracellular)
   Genes: MOUSESFB_1180
   KEGG R02058

6. L-glutamine:D-fructose-6-phosphate isomerase (deaminating) (MNXR37162_i), EC 2.6.1.16
   L-glutamine zwitterion + beta-D-fructofuranose 6-phosphate(2-) ⇌ 2-ammonio-2-deoxy-D-glucopyranose 6-phosphate(1-) + L-glutamate  (intracellular)
   Genes: MOUSESFB_0967 or MOUSESFB_0208
   KEGG R00768

7. D-glucosamine-6-phosphate aminohydrolase (ketol isomerizing) (MNXR37125_i), EC 3.5.99.6
   H2O + 2-ammonio-2-deoxy-D-glucopyranose 6-phosphate(1-) ⇌ NH4(+) + beta-D-fructofuranose 6-phosphate(2-)  (intracellular)
   Genes: MOUSESFB_0208 or MOUSESFB_0967
   KEGG R00765

8. alpha-D-Glucose 6-phosphate ketol-isomerase (MNXR35757_i), EC 5.3.1.9
   beta-D-fructofuranose 6-phosphate(2-) ⇌ alpha-D-glucose 6-phosphate(2-)  (intracellular)
   Genes: MOUSESFB_1011
   KEGG R02740

9. ATP:alpha-D-glucose 6-phosphotransferase (MNXR14890_i), EC 2.7.1.1, 2.7.1.2
   H(+) + alpha-D-glucose 6-phosphate(2-) + ADP ⇌ ATP + alpha-D-glucose  (intracellular)
   Genes: MOUSESFB_0263 or MOUSESFB_0729
   KEGG R01786

10. Polyphosphate:D-glucose 6-phosphotransferase (MNXR14977_i), EC 2.7.1.63
   an oligophosphate + alpha-D-glucose ⇌ an oligophosphate + alpha-D-glucose 6-phosphate(2-)  (intracellular)
   Genes: MOUSESFB_0263 or MOUSESFB_0729
   KEGG R02189

11. D-mannose-6-phosphate aldose-ketose-isomerase (MNXR35641_i), EC 5.3.1.8
   beta-D-fructofuranose 6-phosphate(2-) ⇌ D-mannopyranose 6-phosphate(2-)  (intracellular)
   Genes: MOUSESFB_0245
   KEGG R00772, R01819

12. Protein-N(pai)-phosphohistidine:sugar N(pai)-phosphotransferase (MNXR15097_i), EC 2.7.1.69
   2 H(+) + D-mannopyranose 6-phosphate(2-) + Protein histidine ⇌ D-mannopyranose + Protein N(pi)-phospho-L-histidine  (intracellular)
   Genes: MOUSESFB_0321 or MOUSESFB_0322 or MOUSESFB_0323
   KEGG R02630

13. ATP:D-mannose 6-phosphotransferase (MNXR2949_i), EC 2.7.1.1, 2.7.1.7
   H(+) + D-mannopyranose 6-phosphate(2-) + ADP ⇌ D-mannopyranose + ATP  (intracellular)
   Genes: MOUSESFB_0321 or MOUSESFB_0322 or MOUSESFB_0323
   KEGG R01326

14. N-Acetyl-D-glucosamine-6-phosphate amidohydrolase (MNXR542_i), EC 3.5.1.25
   H2O + N-acetyl-D-glucosamine 6-phosphate ⇌ acetate + 2-ammonio-2-deoxy-D-glucopyranose 6-phosphate(1-)  (intracellular)
   Genes: MOUSESFB_1180
   KEGG R02059

15. D-Glucosamine 1-phosphate 1,6-phosphomutase (MNXR4183_i), EC 5.4.2.10, 5.4.2.2
   alpha-D-glucosamine 1-phosphate(1-) ⇌ 2-ammonio-2-deoxy-D-glucopyranose 6-phosphate(1-)  (intracellular)
   Genes: MOUSESFB_1257
   KEGG R02060

16. UDP-glucose 4-epimerase (MNXR55998_i), EC 5.1.3.2
   UDP-D-glucose(2-) ⇌ UDP-alpha-D-galactose  (intracellular)
   Genes: MOUSESFB_0328
   KEGG R00291

17. UDP-N-acetyl-D-glucosamine 2-epimerase (MNXR55977_i), EC 3.2.1.-, 3.2.1.183, 5.1.3.14
   H2O + UDP-N-acetyl-alpha-D-glucosamine(2-) ⇌ H(+) + UDP + N-acetyl-alpha-D-mannosamine  (intracellular)
   Genes: MOUSESFB_1186
   KEGG R00414

18. D-Mannitol:NAD+ 2-oxidoreductase (MNXR54958_i), EC 4.1.3.3
   pyruvate + N-acetyl-alpha-D-mannosamine ⇌ N-acetylneuraminate  (intracellular)
   Genes: MOUSESFB_0261
   KEGG R01811

19. UDP-N-acetyl-D-glucosamine 2-epimerase (MNXR55976_i), EC 5.1.3.14
   UDP-N-acetyl-alpha-D-glucosamine(2-) ⇌ UDP-N-acetyl-alpha-D-mannosamine  (intracellular)
   Genes: MOUSESFB_1186
   KEGG R00420

20. Phosphoenolpyruvate:UDP-N-acetyl-D-glucosamine 1-carboxyvinyl-transferase (MNXR55980_i), EC 2.5.1.7
   UDP-N-acetyl-alpha-D-glucosamine(2-) + phosphoenolpyruvate ⇌ UDP-N-acetyl-3-O-(1-carboxylatovinyl)-alpha-D-glucosamine + phosphate  (intracellular)
   Genes: MOUSESFB_1185 or MOUSESFB_1399
   KEGG R00660

21. UDP-N-acetylmuramate:NADP+ oxidoreductase (MNXR56251_i), EC 1.1.1.158
   H(+) + NADH(2-) + UDP-N-acetyl-3-O-(1-carboxylatovinyl)-alpha-D-glucosamine ⇌ UDP-N-acetyl-alpha-D-muramate + NAD(+)  (intracellular)
   Genes: MOUSESFB_0076
   KEGG R03191

22. UDP-N-acetylmuramate:NADP+ oxidoreductase (MNXR55988_i), EC 1.1.1.158
   H(+) + UDP-N-acetyl-3-O-(1-carboxylatovinyl)-alpha-D-glucosamine + NADPH ⇌ NADP(+) + UDP-N-acetyl-alpha-D-muramate  (intracellular)
   Genes: MOUSESFB_0076
   KEGG R03192

23. N-Acetyl-D-glucosamine 6-phosphate 2-epimerase (MNXR55038_i), EC 5.1.3.9
   N-acetyl-D-glucosamine 6-phosphate ⇌ N-acetyl-D-mannosamine-6-phosphate  (intracellular)
   Genes: MOUSESFB_0260
   KEGG R02087

24. chitobiose N-acetylglucosaminohydrolase (MNXR5635_i), EC 3.2.1.52
   N,N'-diacetylchitobiose + H2O ⇌ 2 N-acetyl-D-glucosamine  (intracellular)
   Genes: MOUSESFB_0522
   KEGG R00022, R06141